One subsystem of KBase model GCF_000023465.1, a genome-scale metabolic model of Zunongwangia profunda SM-A87: 7 reactions and 8 genes.
The model file names no subsystems; reactions are grouped by the subsystem or pathway that their identifiers have in BiGG, VMH, KEGG or MetaCyc, so a group may be only a fragment of its pathway.

- FAD + H+ + L-Malate <=> Oxaloacetate + FADH2 in the cytosol. (S)-Malate:(acceptor) oxidoreductase (EC 1.1.5.4), encoded by mqo [ZPR_RS05655].
- Phosphate + Oxaloacetate + H+ <=> H2O + CO2 + Phosphoenolpyruvate in the cytosol. phosphate:oxaloacetate carboxy-lyase (adding phosphate;phosphoenolpyruvate-forming) (EC 4.1.1.31), encoded by ZPR_RS12890.
- 2 Cytochrome c3+ + D-Lactate <=> Pyruvate + 2 H+ + 2 Cytochrome c2+ in the cytosol. (R)-Lactate:ferricytochrome-c 2-oxidoreductase (EC 1.1.2.4), encoded by ZPR_RS16125.
- NAD + D-Lactate <=> NADH + Pyruvate + H+ in the cytosol. (R)-Lactate:NAD+ oxidoreductase (EC 1.1.1.28), encoded by ZPR_RS16125.
- 2 Cytochrome c3+ + L-Lactate <=> Pyruvate + 2 H+ + 2 Cytochrome c2+ in the cytosol. (S)-Lactate:ferricytochrome-c 2-oxidoreductase (EC 1.1.2.3), encoded by ZPR_RS14015 and ZPR_RS07360.
- H2O + NAD + L-Lactaldehyde <=> NADH + 2 H+ + L-Lactate in the cytosol. (S)-lactaldehyde:NAD+ oxidoreductase (EC 1.2.1.-, 1.2.1.21, 1.2.1.22), encoded by amaB [ZPR_RS01430] or ZPR_RS07345.
- NADP + L-Malate => NADPH + CO2 + Pyruvate in the cytosol. (S)-Malate:NADP+ oxidoreductase(oxaloacetate-decarboxylating) (EC 1.1.1.40), encoded by ZPR_RS02820.

Genes: mqo, ZPR_RS16125, ZPR_RS12890, ZPR_RS14015, ZPR_RS07360, amaB, ZPR_RS07345, ZPR_RS02820

Subsystem: Pyruvate metabolism